Cardiolipin Biosynthesis CL(i-15:0/16:0/22:0/a-25:0) (SMP0687954)

Organism: Rattus norvegicus
Category: Metabolite Pathway / Metabolic
Propagated by homology from SMP0236004

Description
Cardiolipin (CL) is an important component of the inner mitochondrial membrane where it constitutes about 20% of the total lipid composition. It is essential for the optimal function of numerous enzymes that are involved in mitochondrial energy metabolism (Wikipedia). Cardiolipin biosynthesis occurs mainly in the mitochondria, but there also exists an alternative synthesis route for CDP-diacylglycerol that takes place in the endoplasmic reticulum. This second route may supplement this pathway. All membrane-localized enzymes are coloured dark green in the image. First, dihydroxyacetone phosphate (or glycerone phosphate) from glycolysis is used by the cytosolic enzyme glycerol-3-phosphate dehydrogenase [NAD(+)] to synthesize sn-glycerol 3-phosphate. Second, the mitochondrial outer membrane enzyme glycerol-3-phosphate acyltransferase esterifies an acyl-group to the sn-1 position of sn-glycerol 3-phosphate to form 1-acyl-sn-glycerol 3-phosphate (lysophosphatidic acid or LPA). Third, the enzyme 1-acyl-sn-glycerol-3-phosphate acyltransferase converts LPA into phosphatidic acid (PA or 1,2-diacyl-sn-glycerol 3-phosphate) by esterifying an acyl-group to the sn-2 position of the glycerol backbone. PA is then transferred to the inner mitochondrial membrane to continue cardiolipin synthesis. Fourth, magnesium-dependent phosphatidate cytidylyltransferase catalyzes the conversion of PA into CDP-diacylglycerol. Fifth, CDP-diacylglycerol--glycerol-3-phosphate 3-phosphatidyltransferase synthesizes phosphatidylglycerophosphate (PGP). Sixth, phosphatidylglycerophosphatase and protein-tyrosine phosphatase dephosphorylates PGP to form phosphatidylglycerol (PG). Last, cardiolipin synthase catalyzes the synthesis of cardiolipin by transferring a phosphatidyl group from a second CDP-diacylglycerol to PG. It requires a divalent metal cation cofactor.

References
PMID 15057822, PMID 22673903, PMID 15489334, PMID 15632090